Cardiolipin Biosynthesis CL(20:2(11Z,14Z)/18:2(9Z,12Z)/20:2(11Z,14Z)/20:4(5Z,8Z,11Z,14Z)) (SMP0324523)

Organism: Mus musculus
Category: Metabolite Pathway / Metabolic

Description
Cardiolipin (CL) is an important component of the inner mitochondrial membrane where it constitutes about 20% of the total lipid composition. It is essential for the optimal function of numerous enzymes that are involved in mitochondrial energy metabolism (Wikipedia). Cardiolipin biosynthesis occurs mainly in the mitochondria, but there also exists an alternative synthesis route for CDP-diacylglycerol that takes place in the endoplasmic reticulum. This second route may supplement this pathway. All membrane-localized enzymes are coloured dark green in the image. First, dihydroxyacetone phosphate (or glycerone phosphate) from glycolysis is used by the cytosolic enzyme glycerol-3-phosphate dehydrogenase [NAD(+)] to synthesize sn-glycerol 3-phosphate. Second, the mitochondrial outer membrane enzyme glycerol-3-phosphate acyltransferase esterifies an acyl-group to the sn-1 position of sn-glycerol 3-phosphate to form 1-acyl-sn-glycerol 3-phosphate (lysophosphatidic acid or LPA). Third, the enzyme 1-acyl-sn-glycerol-3-phosphate acyltransferase converts LPA into phosphatidic acid (PA or 1,2-diacyl-sn-glycerol 3-phosphate) by esterifying an acyl-group to the sn-2 position of the glycerol backbone. PA is then transferred to the inner mitochondrial membrane to continue cardiolipin synthesis. Fourth, magnesium-dependent phosphatidate cytidylyltransferase catalyzes the conversion of PA into CDP-diacylglycerol. Fifth, CDP-diacylglycerol--glycerol-3-phosphate 3-phosphatidyltransferase synthesizes phosphatidylglycerophosphate (PGP). Sixth, phosphatidylglycerophosphatase and protein-tyrosine phosphatase dephosphorylates PGP to form phosphatidylglycerol (PG). Last, cardiolipin synthase catalyzes the synthesis of cardiolipin by transferring a phosphatidyl group from a second CDP-diacylglycerol to PG. It requires a divalent metal cation cofactor.

References
PMID 3027100, PMID 3755721, PMID 3015943, PMID 1721057, PMID 16682971, PMID 16141072